Reactions with no subsystem in Streptococcus pneumoniae GA17457
Subsystem of AGORA2 Streptococcus pneumoniae GA17457, a genome-scale metabolic model of Streptococcus pneumoniae GA17457, version 2.01. It holds 4 reactions and 5 genes.

1. ATP synthase (four protons for one ATP), EC 3.6.3.14
   ADP [cytosol] + 4 H+ [extracellular space] + phosphate [cytosol] => ATP [cytosol] + H2O [cytosol] + 3 H+ [cytosol]
   Genes: SPAR46_RS10560 and unknown gene and SPAR46_RS10555 and unknown gene and SPAR46_RS10565 and unknown genes and SPAR46_RS10545 and SPAR46_RS10550

2. Trimethylamine N-oxide reductase (menaquinol 8), EC 1.6.6.9
   H+ + Menaquinol 8 + Trimethylamine N-oxide => H2O + Menaquinone 8 + trimethylamine  (cytosol)

3. bio1
   0.0079397 10-Formyltetrahydrofolate + 0.0079397 2-Demethylmenaquinone 8 + 0.0079397 5-Methyltetrahydrofolate + 0.0079397 acyl carrier protein + 0.0018061 Peptidoglycan polymer (n subunits) + 0.0079397 Adenosylcobalamin + 0.0018061 Anteisoheptadecanoyllipoteichoic acid (n=24), linked, unsubstituted + 0.0018061 Anteisoheptadecanoyllipoteichoic acid (n=24), linked, N-acetyl-D-glucosamine + 0.0018061 Anteisoheptadecanoyllipoteichoic acid (n=24), linked, D-alanine substituted + 0.0018061 Anteisoheptadecanoyllipoteichoic acid (n=24), linked, glucose substituted + 0.26756 L-alanine + 0.0079397 S-Adenosyl-L-methionine + 0.1934 L-arginine + 0.14833 L-asparagine + 0.14833 L-aspartate + 41.2914 ATP + 0.0079397 calcium(2+) + 0.0079397 Chloride + 0.0085871 cardiolipin (tetraoctadecanoyl, n-C18:0) + 0.0085871 cardiolipin (14-methyl-hexadecanoyl, anteiso-C17) + 0.0085871 cardiolipin (15-methyl-hexadecanoyl, iso-C17) + 0.0079397 CoA + 0.0079397 Co2+ + 0.026124 CTP + 0.0079397 Cu2+ + 0.056954 L-cysteine + 0.016206 dATP + 0.01067 dCTP + 0.01067 dGTP + DNA replication + 0.016206 dTTP + 0.0079397 FAD + 0.0079397 Fe2+ + 0.0079397 Fe3+ + 0.261 L-glutamine + 0.261 L-glutamate + 0.40933 Glycine + 0.0018061 glycerol teichoic acid (n=45), linked, unsubstituted + 0.0018061 glycerol teichoic acid (n=45), linked, D-ala substituted + 0.0018061 glycerol teichoic acid (n=45), linked, glucose substituted + 0.0079397 Reduced glutathione + 0.042403 GTP + 41.257 H+ + 0.081948 L-histidine + 0.0018061 Isoheptadecanoyllipoteichoic acid (n=24), linked, unsubstituted + 0.0018061 Isoheptadecanoyllipoteichoic acid (n=24), linked, N-acetyl-D-glucosamine + 0.0018061 Isoheptadecanoyllipoteichoic acid (n=24), linked, D-alanine substituted + 0.0018061 Isoheptadecanoyllipoteichoic acid (n=24), linked, glucose substituted + 0.27043 L-isoleucine + 0.0079397 potassium + 0.34746 L-leucine + 0.3237 L-lysine + 0.1135 L-methionine + 0.0079397 magnesium + 0.0079397 Mn2+ + 0.0079397 Menaquinone 8 + 0.0079397 NAD+ + 0.0079397 NADP+ + 0.0085871 phosphatidylethanolamine (dioctadecanoyl, n-C18:0) + 0.0085871 Phosphatidylethanolamine (14-methyl-hexadecanoyl, anteiso-C17) + 0.0085871 Phosphatidylethanolamine (15-methyl-hexadecanoyl, iso-C17) + 0.0085871 Phosphatidylglycerol (dioctadecanoyl, n-C18:0) + 0.0085871 Phosphatidylglycerol (14-methyl-hexadecanoyl, anteiso-C17) + 0.0085871 Phosphatidylglycerol (15-methyl-hexadecanoyl, iso-C17) + 0.17619 L-phenylalanine + 0.0079397 Protoheme + 0.16103 L-proline + Protein biosynthesis + 0.0079397 Putrescine + 0.0079397 Pyridoxal 5-phosphate + 0.0079397 Ubiquinone-8 + 0.0079397 Riboflavin + RNA transcription + 0.21675 L-serine + 0.0079397 Siroheme + 0.0079397 sulfate + 0.0079397 Spermidine + 0.0018061 Stearoyllipoteichoic acid (n=24), linked, unsubstituted + 0.0018061 Stearoyllipoteichoic acid (n=24), linked, N-acetyl-D-glucosamine + 0.0018061 Stearoyllipoteichoic acid (n=24), linked, D-alanine substituted + 0.0018061 Stearoyllipoteichoic acid (n=24), linked, glucose substituted + 0.0018061 minor teichoic acid (acetylgalactosamine glucose phosphate, n=30) + 0.0079397 5,6,7,8-Tetrahydrofolate + 0.0079397 Thiamine diphosphate + 0.18684 L-threonine + 0.054496 L-tryptophan + 0.11104 L-tyrosine + 0.0018061 Undecaprenyl diphosphate + 0.028225 UTP + 0.30772 L-valine + 0.0079397 Zinc => 0.0072242 Peptidoglycan polymer (n-1 subunits) + 41.257 ADP + 0.0079397 apoprotein + Produced biomass + 0.0079397 Cobinamide + 0.0079397 5,6-Dimethylbenzimidazole + 45.354 H2O + 41.2491 phosphate + 0.1849 Diphosphate  (cytosol)

4. Trimethylamine N-oxide reductase (demethylmenaquinol 8), EC 1.6.6.9
   2-Demethylmenaquinol 8 + H+ + Trimethylamine N-oxide => 2-Demethylmenaquinone 8 + H2O + trimethylamine  (cytosol)

Genes: SPAR46_RS10560, SPAR46_RS10555, SPAR46_RS10565, SPAR46_RS10545, SPAR46_RS10550